Phosphatidylethanolamine Biosynthesis PE(22:5(4Z,7Z,10Z,13Z,16Z)/20:1(11Z)) (PW168785)

Organism: Rattus norvegicus
Category: Metabolic
Propagated by homology from PW016636

Summary:
Phosphatidylethanolamines (PE) are a class of phospholipids that incorporate a phosphoric acid headgroup into a diacylglycerol backbone. They are the second most abundant phospholipid in eukaryotic cell membranes, and contrary to phosphatidylcholine, it is concentrated with phosphatidylserine in the cell membrane's inner leaflet. In Homo sapiens, there exist two phosphatidylethanolamine biosynthesis pathways. In the visualization, all enzymes that are dark green in colour are membrane-localized. The first pathway synthesizes phosphatidylethanolamine from ethanolamine via the Kennedy pathway. First, the cytosol-localized enzyme choline/ethanolamine kinase catalyzes the conversion of choline into phosphocholine. Second, choline-phosphate cytidylyltransferase, localized to the endoplasmic reticulum membrane, catalyzes the conversion of phosphocholine to CDP-choline. Last, choline/ethanolaminephosphotransferase catalyzes phosphatidylcholine biosynthesis from CDP-choline. It requires either magnesium or manganese ions as cofactors. Phosphatidylethanolamine is also synthesized from phosphatidylserine at the mitochondrial inner membrane by phosphatidylserine decarboxylase. Phosphatidylserine, itself, is synthesized using a base-exchange reaction with phosphatidylcholine. This reaction is catalyzed by phosphatidylserine synthase which is located in the endoplasmic reticulum membrane.

Reactions among these elements:
1. Ethanolamine + Adenosine triphosphate => O-Phosphoethanolamine + Adenosine diphosphate + Hydrogen Ion; enzyme: Choline/ethanolamine kinase (Chka)
2. CDP-ethanolamine + DG(22:5(4Z,7Z,10Z,13Z,16Z)/20:1(11Z)/0:0) => Cytidine monophosphate + PE(22:5(4Z,7Z,10Z,13Z,16Z)/20:1(11Z)); enzyme: Choline/ethanolaminephosphotransferase
3. PC(22:5(4Z,7Z,10Z,13Z,16Z)/20:1(11Z)) + L-Serine => Choline + PS(22:5(4Z,7Z,10Z,13Z,16Z)/20:1(11Z)); enzyme: Phosphatidylserine synthase
4. PS(22:5(4Z,7Z,10Z,13Z,16Z)/20:1(11Z)) => PE(22:5(4Z,7Z,10Z,13Z,16Z)/20:1(11Z)) + Carbon dioxide; enzyme: Phosphatidylserine decarboxylase

Proteins:
Choline/ethanolamine kinase; Choline-phosphate cytidylyltransferase B; PhosphatidylSerine SYnthase; Choline/EthanolaminePhosphoTransferase

Genes in the diagram:
Etnk2, Pcyt1b, Ptdss1, Pisd, Selenoi

Metabolites:
Adenosine diphosphate; Adenosine triphosphate; Carbon dioxide; CDP-ethanolamine; Choline; Cytidine monophosphate; Cytidine triphosphate; DG(22:5(4Z,7Z,10Z,13Z,16Z)/20:1(11Z)/0:0); Ethanolamine; Hydrogen Ion; L-Serine; O-Phosphoethanolamine; PC(22:5(4Z,7Z,10Z,13Z,16Z)/20:1(11Z)); PE(22:5(4Z,7Z,10Z,13Z,16Z)/20:1(11Z)); Phosphatidylcholine; PS(22:5(4Z,7Z,10Z,13Z,16Z)/20:1(11Z)); Pyrophosphate